AGORA2 Yersinia enterocolitica subsp palearctica YO527, a genome-scale metabolic model of Yersinia enterocolitica subsp palearctica YO527: subsystems with one or two reactions

Chlorocyclohexane and chlorobenzene degradation
1. 2-chloro-2,5-dihydro-5-oxofuran-2-acetate lyase (decyclizing) (2CLDHOFAL)
   2-Chloro-cis,cis-muconate + H+ <=> Hydrochloric Acid + trans-4-Carboxymethylenebut-2-en-4-olide  (cytosol)
   Genes: WP_005166403.1
2. (2R)-2-chloro-2,5-dihydro-5-oxofuran-2-acetate lyase (ring-opening) (2RCDHOFAL)
   2-Chloro-2,5-dihydro-5-oxofuran-2-acetate <=> 3-Chloro-cis,cis-muconate + H+  (cytosol)
   Genes: WP_005166403.1

Carbon fixation pathways in prokaryotes
1. 3-Hydroxypropionyl-CoA hydro-lyase (3HPCOAHL)
   3-hydroxypropanoyl-CoA(4-) <=> H2O + acryloyl-CoA(4-)  (cytosol)
   Genes: (YEPO527_RS09340 or WP_005165875.1 or YEPO527_RS17460) or (WP_013650172.1 or YEPO527_RS09780)

Glycine, serine and threonine metabolism
1. 2-Aminobut-2-enoate aminohydrolase (spontaneous) (ABAH)
   2-Aminobut-2-enoate + H2O <=> 2-Oxobutanoate + Ammonium  (cytosol)
   Genes: YEPO527_RS03705

Steroid metabolism
1. Acetyl-CoA:cortisol O-acetyltransferase (ACCOACORAT)
   Acetyl-CoA + cortisol <=> CoA + Hydrocortisone acetate  (cytosol)
   Genes: WP_005164711.1
2. 3alpha,7alpha,24-trihydroxy-5beta-cholestanoyl-CoA oxidoreductase (NAD) (CE5166OR)
   25(S)-trihydroxycoprostanoyl-CoA + NAD+ <=> 3a,7a-Dihydroxy-5b-24-oxocholestanoyl-CoA + H+ + NADH  (cytosol)
   Genes: YEPO527_RS17460 or YEPO527_RS09340

Ether lipid metabolism
1. Acyl-CoA:1-O-alk-1-enyl-glycero-3-phosphocholine 2-O-acyltransferase (AGPCAT)
   Acyl coenzyme A + 1-Alkenylglycerophosphocholine <=> Choline plasmalogen + CoA + H+  (cytosol)
   Genes: WP_005164734.1

Atrazine degradation
1. biuret amidohydrolase (BUAMDH)
   Biuret + H2O <=> Allophanate + Ammonium  (cytosol)
   Genes: WP_004709217.1 or YEPO527_RS07305
2. Biuret amidohydrolase (BURTADH)
   Biuret + H2O + H+ <=> CO2 + Ammonium + Urea  (cytosol)
   Genes: YEPO527_RS07305 or WP_004709217.1

Transport, extracellular
1. Benzamide diffusion extracellular to periplasm (BZAMtex)
   Benzamide [extracellular space] <=> Benzamide [periplasm]

C5-branched dibasic acid metabolism
1. (3S)-citryl-CoA oxaloacetate-lyase (acetyl-CoA-forming) (CCOAOAAL)
   (3S)-Citryl-CoA <=> Acetyl-CoA + H+ + Oxaloacetate  (cytosol)
   Genes: WP_023160722.1 or YEPO527_RS11355

Oxidative phosphorylation
1. Cytochrome c peroxidase (CCP), EC 1.11.1.5
   2 Ferrocytochrome C + Hydrogen peroxide + 2 H+ => 2 Ferricytochrome c + 2 H2O  (cytosol)
   Genes: WP_005165136.1
2. Inorganic Diphosphatase (PPA), EC 3.6.1.1
   H2O + Diphosphate => H+ + 2 phosphate  (cytosol)
   Genes: (WP_002210169.1 or YEPO527_RS04795) or WP_005160783.1

Diphthamide synthesis
1. Diphthine:ammonia ligase (ADP-forming) (DAL)
   ATP + Ammonium + Peptide diphthine <=> ADP + H+ + Peptide diphthamide + phosphate  (cytosol)
   Genes: WP_005159458.1

Nicotine degradation
1. 2,6-dihydroxypseudooxynicotine hydrolase (DHPONHL)
   2,6-Dihydroxypseudooxynicotine + H2O <=> 2,6-Dihydroxypyridine + 4-Methylaminobutyrate + H+  (cytosol)
   Genes: YEPO527_RS02785
2. 2,3-Dimethylmalate pyruvate-lyase (DMMPL)
   2,3-Dimethylmalate <=> Propionate + Pyruvate  (cytosol)
   Genes: WP_013650169.1

Diterpenoid biosynthesis
1. (Gibberellin-9),2-oxoglutarate:oxygen oxidoreductase (3beta-hydroxylating) (G92OGLUOR)
   2-Oxoglutarate + Gibberellin A9 + O2 <=> CO2 + Gibberellin A4 + Succinate  (cytosol)
   Genes: WP_005159786.1
2. (Gibberellin-20),2-oxoglutarate:oxygen oxidoreductase (3beta-hydroxylating) (GOGOR)
   2-Oxoglutarate + Gibberellin 20 + O2 => CO2 + Gibberellin 1 + Succinate  (cytosol)
   Genes: WP_005159786.1

tRNA Charging
1. glutamyl-tRNA reductase (GLUTRR), EC 1.2.1.70
   L-Glutamyl-tRNA(Glu) + H+ + NADPH => L-Glutamate 1-semialdehyde + NADP+ + tRNA (Glu)  (cytosol)
   Genes: YEPO527_RS04030 or WP_023160611.1
2. Glutamyl-tRNA synthetase (GLUTRS), EC 6.1.1.17
   ATP + L-glutamate + tRNA (Glu) => AMP + L-Glutamyl-tRNA(Glu) + Diphosphate  (cytosol)
   Genes: YEPO527_RS15455

Tetrahydrobiopterin metabolism
1. GTP Cyclohydrolase I (GTPCI), EC 3.5.4.16
   GTP + H2O => 7,8-dihydroneopterin 3-triphosphate(4-) + Formate + H+  (cytosol)
   Genes: YEPO527_RS02280

Inorganic ion metabolism
1. Hg:NADP+ oxidoreductase (HGOR)
   Mercury + NADP+ <=> H+ + Hg2+ + NADPH  (cytosol)
   Genes: YEPO527_RS02660

Glycosphingolipid metabolism
1. Beta-Galactosidase (HMR_0819), EC 3.2.1.23
   gibberellin A1(1-) + H2O => GA2 + D-Galactose  (cytosol)
   Genes: YEPO527_RS03310

Arachidonic acid metabolism
1. Glutathione Peroxidase (HMR_0960), EC 1.11.1.9
   5(S)-HPETE(1-) + 2 Reduced glutathione => 5(S)-HETE + Oxidized glutathione + H2O  (cytosol)
   Genes: YEPO527_RS18850 or WP_005161550.1

N-glycan metabolism
1. GDPmannose:Dolichyl-Phosphate O-Beta-D-Mannosyltransferase (HMR_7271), EC 2.4.1.83
   dolichyl phosphate(2-) + GDP-alpha-D-mannose(2-) => Dolichyl phosphate D-mannose, human liver homolog + GDP  (cytosol)

Biosynthesis of siderophore group nonribosomal peptides
1. isochorismatase (ICHORT), EC 3.3.2.1
   H2O + Isochorismate => 2,3-Dihydro-2,3-dihydroxybenzoate + Pyruvate  (cytosol)
   Genes: WP_005157226.1 or YEPO527_RS13110 or WP_013650630.1

Histone phosphorylation
1. [Protein]-L-serine epimerase (LSERE)
   Protein serine <=> [Protein]-D-serine  (cytosol)
   Genes: YEPO527_RS20905 or WP_005163793.1
2. ATP:protein-L-histidine N(pi)-phosphotransferase (PHPT)
   ATP + Protein histidine => ADP + H+ + Protein N-pros-phosphohistidine  (cytosol)
   Genes: YEPO527_RS16915 or WP_013649637.1 or WP_005159186.1 or YEPO527_RS09625

Limonene and pinene degradation
1. cis-2-Methyl-5-isopropylhexa-2,5-dienal dehydrogenase (MIPHDDH)
   cis-2-Methyl-5-isopropylhexa-2,5-dienal + H2O + NAD+ <=> cis-2-Methyl-5-isopropylhexa-2,5-dienoic acid + 2 H+ + NADH  (cytosol)
   Genes: WP_005158505.1
2. trans-2-Methyl-5-isopropylhexa-2,5-dienal dehydrogenase (TMIPHDH)
   H2O + NAD+ + trans-2-Methyl-5-isopropylhexa-2,5-dienal <=> 2 H+ + NADH + trans-2-Methyl-5-isopropylhexa-2,5-dienoic acid  (cytosol)
   Genes: WP_005158505.1

Naphthalene degradation
1. Spore photoproduct lyase (EC 4.1.99.-) (NP2MSUCCS)
   2-Methylnaphthalene + Fumarate => Naphthyl-2-methyl-succinic acid  (cytosol)
   Genes: WP_005160799.1

D-Arginine and D-ornithine metabolism
1. Ornithine racemase (ORNR)
   Ornithine <=> D-ornithinium(1+)  (cytosol)
   Genes: YEPO527_RS17460 or YEPO527_RS09340

Oxalate metabolism
1. Oxalate:CoA ligase (AMP-forming) (OXACOAL), EC 6.2.1.8
   ATP + CoA + H+ + oxalate(2-) <=> AMP + oxalyl-CoA + Diphosphate  (cytosol)
   Genes: YEPO527_RS02755 or WP_005157683.1

Cyanoamino acid metabolism
1. (Z)-phenylacetaldehyde-oxime hydro-lyase (PACALDOHL)
   (Z)-Phenylacetaldehyde oxime <=> Benzyl cyanide + H2O  (cytosol)
   Genes: YEPO527_RS19250 or WP_005162932.1 or WP_005165230.1 or YEPO527_RS14275

CoA catabolism
1. (R)-Pantetheine Amidohydrolase (PNTEH), EC 3.5.1.92
   H2O + pantetheine => cysteaminium + (R)-Pantothenate  (cytosol)
   Genes: YEPO527_RS04215 or WP_005161236.1
2. ATP:Pantothenate 4-Phosphotransferase (r0679), EC 2.7.1.33
   N-[(R)-pantothenoyl]-L-cysteinate + ATP <=> N-((R)-4-Phosphopantothenoyl)-L-cysteine + ADP + H+  (cytosol)
   Genes: YEPO527_RS17420

Lipoate metabolism
1. RE1944 (RE1944C), EC 2.3.1.65
   ATP + Lipoate <=> lipoyl-AMP(1-) + Diphosphate  (cytosol)
   Genes: YEPO527_RS18800

Phosphatidylinositol phosphate metabolism
1. RE3270C
   H2O + 1-phosphatidyl-1D-myo-inositol 3-phosphate(3-) <=> 1-phosphatidyl-1D-myo-inositol(1-) + phosphate  (cytosol)
   Genes: WP_005161643.1

Carbon fixation in photosynthetic organisms
1. Sedoheptulose 1,7-bisphosphate 1-phosphohydrolase (S17BPH)
   H2O + Sedoheptulose 1,7-bisphosphate => phosphate + Sedoheptulose 7-phosphate  (cytosol)
   Genes: YEPO527_RS02530

Isoquinoline alkaloid biosynthesis
1. S-Adenosyl-L-methionine:unsaturated-phospholipid methyltransferase (SALMMT)
   S-Adenosyl-L-methionine + Phospholipid olefinic fatty acid <=> S-Adenosyl-L-homocysteine + H+ + Phospholipid methylene fatty acid  (cytosol)
   Genes: YEPO527_RS17520

Bile acid synthesis
1. Alcohol Dehydrogenase Bile Acid Biosynthesis (r0739)
   NAD+ + 5beta-cholestane-3alpha,7alpha,26-triol <=> H+ + NADH + 3alpha,7alpha-dihydroxy-5beta-cholestan-26-al  (cytosol)
   Genes: YEPO527_RS14950 or YEPO527_RS19420 or WP_005159767.1